One subsystem of B_wexlerae (DriesClose/Validation-PaRMMoSaHN), a genome-scale metabolic model of an organism or community that the file does not name: 6 reactions and 3 genes.

reaction | equation | compartment | EC | gene rule | PMID
fumarate reductase | Fumarate + Menaquinol 8 => Succinate + Menaquinone 8 | cytosol | 1.3.5.1 | (KMAKEL_05360 or KMAKEL_16890) and KMAKEL_10790 | -
fumarate reductase complex (i.e. FRD, involved in anaerobic respiration, repressed in aerobic respiration) | Succinate + Ubiquinone-8 => Fumarate + Ubiquinol-8 | cytosol | 1.3.5.1 | KMAKEL_05360 or KMAKEL_16890 | -
fumarate reductase | Fumarate + 2-Demethylmenaquinol 8 => Succinate + 2-Demethylmenaquinone 8 | cytosol | 1.3.5.1 | (KMAKEL_05360 or KMAKEL_16890) and KMAKEL_10790 | -
Succinic dehydrogenase | Succinate + Ubiquinone-6 => Fumarate + Ubiquinol-6 | cytosol | 1.3.5.1 | KMAKEL_05360 or KMAKEL_16890 | -
succinate dehydrogenase (menaquinol 7:0 proton) | Fumarate [cytosol] + mql7 [extracellular space] <=> Succinate [cytosol] + Menaquinone 7 [extracellular space] | several | 1.3.5.1 | (KMAKEL_05360 or KMAKEL_16890) and KMAKEL_10790 | -
succinate dehydrogenase (methylmenaquinol 7: 0proton) | Fumarate [cytosol] + methymenaquinol 7 [extracellular space] => Succinate [cytosol] + methylmenaquinone 7 [extracellular space] | several | 1.3.5.1 | (KMAKEL_05360 or KMAKEL_16890) and KMAKEL_10790 | -

Subsystem: succinate to cytochrome bd oxidase electron transfer